tetrahydrofolate biosynthesis in an organism or community that the file does not name
Subsystem of bsubtilis (hollowjellyfish0405/GEM-Analysis-gapseq-AlphaGEM-Zebrafish), a genome-scale metabolic model of an organism or community that the file does not name. It holds 10 reactions and 7 genes.

- ATP + L-Glutamate + 10-Formyltetrahydrofolate → Phosphate + H+ + ADP + 10-Formyl-THF-L-glutamate in the cytosol. 10-Formyltetrahydrofolate:L-glutamate ligase (ADP-forming) (EC 6.3.2.12), encoded by sp_Q05865_Q05865.
- ABEE + 6-hydroxymethyl dihydropterin → H2O + Dihydropteroate in the cytosol. 2-amino-4-hydroxy-6-hydroxymethyl-7,8-dihydropteridine:4-aminobenzoate 2-amino-4-hydroxydihydropteridine-6-methenyltransferase (EC 2.5.1.15), encoded by sp_P28822_P28822.
- ATP + L-Glutamate + Dihydropteroate → Phosphate + H+ + ADP + Dihydrofolate in the cytosol. 7,8-dihydropteroate:L-glutamate ligase (ADP-forming) (EC 6.3.2.12), encoded by sp_Q05865_Q05865.
- NAD + Tetrahydrofolate ⇌ H+ + NADH + Dihydrofolate in the cytosol. 5,6,7,8-Tetrahydrofolate:NAD+ oxidoreductase (EC 1.5.1.3, 1.5.1.4), encoded by (sp_O34521_O34521 or sp_P20166_P20166 or sp_P39816_P39816 or sp_P54715_P54715) and sp_P11045_P11045.
- NADP + Tetrahydrofolate ⇌ H+ + NADPH + Dihydrofolate in the cytosol. 5,6,7,8-Tetrahydrofolate:NADP+ oxidoreductase (EC 1.5.1.3, 1.5.1.4), encoded by (sp_O34521_O34521 or sp_P20166_P20166 or sp_P39816_P39816 or sp_P54715_P54715) and sp_P11045_P11045.
- NAD + Dihydrofolate ⇌ H+ + NADH + Folate in the cytosol. Dihydrofolate:NAD+ oxidoreductase (EC 1.5.1.3, 1.5.1.4), encoded by (sp_O34521_O34521 or sp_P20166_P20166 or sp_P39816_P39816 or sp_P54715_P54715) and sp_P11045_P11045.
- H+ + NADPH + Folate → NADP + Dihydrofolate in the cytosol. Dihydrofolate:NADP+ oxidoreductase (EC 1.5.1.3, 1.5.1.4), encoded by (sp_O34521_O34521 or sp_P20166_P20166 or sp_P39816_P39816 or sp_P54715_P54715) and sp_P11045_P11045.
- 2 H+ + 2 NADPH + Folate → 2 NADP + Tetrahydrofolate in the cytosol. 5,6,7,8-tetrahydrofolate:NADP+ oxidoreductase (EC 1.5.1.3, 1.5.1.4), encoded by (sp_O34521_O34521 or sp_P20166_P20166 or sp_P39816_P39816 or sp_P54715_P54715) and sp_P11045_P11045.
- 2 H+ + 2 NADH + Folate → 2 NAD + Tetrahydrofolate in the cytosol. 5,6,7,8-Tetrahydrofolate:NAD+ oxidoreductase (EC 1.5.1.3, 1.5.1.4), encoded by (sp_O34521_O34521 or sp_P20166_P20166 or sp_P39816_P39816 or sp_P54715_P54715) and sp_P11045_P11045.
- ABEE + 2-Amino-4-hydroxy-6-hydroxymethyl-7-8-dihydropteridinediphosphate → PPi + H+ + Dihydropteroate in the cytosol. 2-amino-4-hydroxy-6-hydroxymethyl-7,8-dihydropteridine-diphosphate:4-aminobenzoate 2-amino-4-hydroxydihydropteridine-6-methenyltransferase (EC 2.5.1.15), encoded by sp_P28822_P28822.